One subsystem of 1496.17315.PATRIC.KEGGprot.bhi (csbl/cdifficile_diet_interactions), a genome-scale metabolic model of an organism or community that the file does not name: 12 reactions and 16 genes.
The model file names no subsystems; reactions are grouped by the subsystem or pathway that their identifiers have in BiGG, VMH, KEGG or MetaCyc, so a group may be only a fragment of its pathway.
Identifiers like cdf:CD630_17000 are KEGG genes, often of other species, which seem to stand in for this genome's matching genes.

1. 5-Amino-6-(5-Phosphoribitylamino)Uracil:Nadp+ 1'-Oxidoreductase, EC 1.1.1.193
   5-Amino-6--5-phosphoribitylaminouracil + NADP <=> NADPH + H+ + 5-Amino-6--5-phosphoribosylaminouracil  (cytosol)
   Genes: cdf:CD630_17000

2. 5-amino-6-(5-phosphoribitylamino)uracil phosphatase, EC 3.1.3.-, 3.1.3.104
   H2O + 5-Amino-6--5-phosphoribitylaminouracil => 4--1-D-Ribitylamino-5-aminouracil + Phosphate  (cytosol)
   Genes: bso:BSNT_06749 or bha:BH0497 or vhl:BME96_15615 or fpd:CTM68_09610 or ebm:SG0102_09960 or erm:EYR00_04730 or sje:AAV35_001515

3. 5-amino-6-(D-ribitylamino)uracil butanedionetransferase, EC 2.5.1.78
   4--1-D-Ribitylamino-5-aminouracil + 3-4-dihydroxy-2-butanone4-phosphate => 2 H2O + Phosphate + H+ + 6-7-Dimethyl-8--1-D-ribityllumazine  (cytosol)
   Genes: cdf:CD630_16970

4. 6,7-Dimethyl-8-(1-D-ribityl)lumazine:6,7-dimethyl-8-(1-D-ribityl), EC 2.5.1.9
   2 6-7-Dimethyl-8--1-D-ribityllumazine + H+ => Riboflavin + 4--1-D-Ribitylamino-5-aminouracil  (cytosol)
   Genes: cdf:CD630_16990

5. ATP:riboflavin 5'-phosphotransferase, EC 2.7.1.26
   Riboflavin + ATP <=> ADP + FMN  (cytosol)
   Genes: fsa:C5Q98_01020 or cdf:CD630_13150 or sbr:SY1_23010

6. ATP:FMN adenylyltransferase, EC 2.7.7.2
   ATP + FMN => PPi + FAD  (cytosol)
   Genes: fsa:C5Q98_01020 or cdf:CD630_13150 or sbr:SY1_23010

7. Fmn Hydrolase, EC 3.1.3.-, 3.1.3.102, 3.1.3.2
   H2O + FMN => Phosphate + H+ + Riboflavin  (cytosol)
   Genes: ebm:SG0102_09960 or erm:EYR00_04730

8. 3,4-Dihydroxy-2-butanone 4-phosphate synthase, EC 4.1.99.12
   D-Ribulose5-phosphate => 3-4-dihydroxy-2-butanone4-phosphate + Formate + H+  (cytosol)
   Genes: cdf:CD630_16980

9. GTP 7,8-8,9-dihydrolase (diphosphate-forming), EC 3.5.4.25
   3 H2O + GTP => PPi + Formate + 3 H+ + 2,5-Diamino-6-(5'-phosphoribosylamino)-4-pyrimidineone  (cytosol)
   Genes: cdf:CD630_16980 or arn:CGK93_10245

10. 2,5-Diamino-6-(5-Phospho-D-Ribitylamino)Pyrimidin-4(3H)-One:Nad+ 1'-Oxidoreductase, EC 1.1.1.302
   2,5-Diamino-6-(5'-phosphoribosylamino)-4-pyrimidineone + NADH + H+ <=> 2,5-diamino-6-ribitylamino-4(3H)-pyrimidinone 5'-phosphate + NAD  (cytosol)
   Genes: fai:FAD_1195

11. 2,5-Diamino-6-(5-Phospho-D-Ribitylamino)Pyrimidin-4(3H)-One:Nadp+ 1'-Oxidoreductase, EC 1.1.1.302
   NADPH + H+ + 2,5-Diamino-6-(5'-phosphoribosylamino)-4-pyrimidineone <=> NADP + 2,5-diamino-6-ribitylamino-4(3H)-pyrimidinone 5'-phosphate  (cytosol)
   Genes: fai:FAD_1195

12. 2,5-Diamino-6-hydroxy-4-(5-phosphoribosylamino)-pyrimidine 2-aminohydrolase, EC 3.5.4.26
   H2O + H+ + 2,5-Diamino-6-(5'-phosphoribosylamino)-4-pyrimidineone => 5-Amino-6--5-phosphoribosylaminouracil + NH3  (cytosol)
   Genes: cdf:CD630_17000

Subsystem: Riboflavin metabolism